bin3.mdl (vicru93/Community-scale-metabolic-modelling-in-AD): Peptidoglycan biosynthesis
Organism: an organism or community that the file does not name
5 reactions and 6 genes.
The model file names no subsystems; reactions are grouped by the subsystem or pathway that their identifiers have in BiGG, VMH, KEGG or MetaCyc, so a group may be only a fragment of its pathway.

reaction | equation | compartment | EC | gene rule | PMID
rxn03141_c0: UDP-N-acetylmuramoyl-L-alanyl-D-glutamyl-L-lysine:alanyl-D-alanine | ATP + Ala-Ala + UDP-N-acetylmuramoyl-L-alanyl-gamma-D-glutamyl-L-lysine -> ADP + Phosphate + H+ + UDPMurAc(oyl-L-Ala-D-gamma-Glu-L-Lys-D-Ala-D-Ala) | cytosol | 6.3.2.10 | Clostridiales_bacterium.CDS.58 and Clostridiales_bacterium.CDS.58_mRNA | -
rxn03903_c0: UDPMurAc(oyl-L-Ala-D-gamma-Glu-L-Lys-D-Ala-D-Ala):undecaprenyl-phosphate phospho-N-acetylmuramoyl-pentapeptide-transferase | Undecaprenylphosphate + UDPMurAc(oyl-L-Ala-D-gamma-Glu-L-Lys-D-Ala-D-Ala) <-> UMP + MurAc(oyl-L-Ala-D-gamma-Glu-L-Lys-D-Ala-D-Ala)-diphospho- undecaprenol | cytosol | 2.7.8.13 | Clostridiales_bacterium.CDS.850 and Clostridiales_bacterium.CDS.850_mRNA and Clostridiales_bacterium.CDS.158 and Clostridiales_bacterium.CDS.158_mRNA | -
rxn03904_c0: UDP-N-acetylmuramoyl-L-alanyl-gamma-D-glutamyl-meso-2,6-diaminopimeloyl-D-alanyl-D-alanine:undecaprenyl-phosphate phospho-N-acetylmuramoyl-pentapeptide-transferase | Undecaprenylphosphate + UDP-N-acetylmuramoyl-L-alanyl-D-glutamyl-6-carboxy-L-lysyl-D-alanyl- D-alanine <-> UMP + Undecaprenyl-diphospho-N-acetylmuramoyl-L-alanyl-D-glutamyl-meso-2-6-diaminopimeloyl-D-alanyl-D-alanine | cytosol | 2.7.8.13 | Clostridiales_bacterium.CDS.850 and Clostridiales_bacterium.CDS.850_mRNA and Clostridiales_bacterium.CDS.158 and Clostridiales_bacterium.CDS.158_mRNA | -
rxn03408_c0: UDP-N-acetyl-D-glucosamine:undecaprenyl-diphospho-N-acetylmuramoyl-L-alanyl-gamma-D-glutamyl-meso-2,6-diaminopimeloyl-D-alanyl-D-alanine 4-beta-N-acetylglucosaminlytransferase | UDP-N-acetylglucosamine + Undecaprenyl-diphospho-N-acetylmuramoyl-L-alanyl-D-glutamyl-meso-2-6-diaminopimeloyl-D-alanyl-D-alanine -> UDP + Undecaprenyl-diphospho-N-acetylmuramoyl--N-acetylglucosamine-L-ala-D-glu-meso-2-6-diaminopimeloyl-D-ala-D-ala | cytosol | 2.4.1.227 | - | -
rxn03901_c0: Undecaprenyl-diphosphate phosphohydrolase | H2O + Bactoprenyl diphosphate -> Phosphate + 2 H+ + Undecaprenylphosphate | cytosol | 3.6.1.27 | - | -

Genes: Clostridiales_bacterium.CDS.850, Clostridiales_bacterium.CDS.850_mRNA, Clostridiales_bacterium.CDS.158, Clostridiales_bacterium.CDS.158_mRNA, Clostridiales_bacterium.CDS.58, Clostridiales_bacterium.CDS.58_mRNA